AGORA2 Salmonella enterica subsp enterica serovar Enteritidis str CDC 2010K 1811: Fructose and mannose metabolism
Organism: Salmonella enterica subsp enterica serovar Enteritidis str CDC 2010K 1811
19 reactions and 20 genes.

- D-Fructose 1-phosphate ⇌ Dihydroxyacetone phosphate + D-Glyceraldehyde in the cytosol. D-Fructose 1-Phosphate D-Glyceraldehyde-3-Phosphate-Lyase (EC 4.1.2.13), encoded by SEEE1811_RS41840.
- L-Fuculose 1-phosphate ⇌ Dihydroxyacetone phosphate + (S)-lactaldehyde in the cytosol. L-fuculose 1-phosphate aldolase (EC 4.1.2.17), encoded by SEEE1811_RS33030.
- L-Rhamnulose 1-phosphate ⇌ Dihydroxyacetone phosphate + (S)-lactaldehyde in the cytosol. Rhamnulose-1-phosphate aldolase (EC 4.1.2.19), encoded by SEEE1811_RS43485.
- L-fucose ⇌ L-fuculose in the cytosol. L-fucose isomerase (EC 5.3.1.25), encoded by SEEE1811_RS33020.
- ATP + L-fuculose → ADP + L-Fuculose 1-phosphate + proton in the cytosol. L-fuculokinase (EC 2.7.1.51), encoded by SEEE1811_RS33015.
- ATP + D-Mannose → ADP + proton + D-Mannose 6-phosphate in the cytosol. Hexokinase (D-Mannose:ATP) (EC 2.7.1.1, 2.7.1.7), no gene assigned.
- D-Mannose 6-phosphate ⇌ D-Fructose 6-phosphate in the cytosol. Mannose-6-Phosphate Isomerase (EC 5.3.1.8), encoded by SEEE1811_RS44885 or SEEE1811_RS37080 or SEEE1811_RS43355 or SEEE1811_RS39835.
- D-Mannitol 1-phosphate + Nicotinamide adenine dinucleotide ⇌ D-Fructose 6-phosphate + proton + Nicotinamide adenine dinucleotide - reduced in the cytosol. mannitol-1-phosphate 5-dehydrogenase (EC 1.1.1.17), encoded by SEEE1811_RS33865.
- Nicotinamide adenine dinucleotide + D-Sorbitol 6-phosphate ⇌ D-Fructose 6-phosphate + proton + Nicotinamide adenine dinucleotide - reduced in the cytosol. sorbitol-6-phosphate dehydrogenase (EC 1.1.1.140), encoded by SEEE1811_RS39225.
- D-Mannose 1-phosphate ⇌ D-Mannose 6-phosphate in the cytosol. Phosphomannomutase (EC 5.4.2.8), encoded by SEEE1811_RS39830 or SEEE1811_RS37085.
- GDP + proton + D-Mannose 1-phosphate → GDP-alpha-D-mannose(2-) + hydrogenphosphate in the cytosol. Mannose-1-Phosphate Guanylyltransferase (GDP) (EC 2.7.7.22), encoded by SEEE1811_RS39835 or SEEE1811_RS37080.
- GDP-alpha-D-mannose(2-) → GDP-4-dehydro-6-deoxy-alpha-D-mannose(2-) + Water in the cytosol. GDP-D-Mannose Dehydratase (EC 4.2.1.47), encoded by SEEE1811_RS39855.
- GDP-4-dehydro-6-deoxy-alpha-D-mannose(2-) + proton + Nicotinamide adenine dinucleotide phosphate - reduced → GDP-L-fucose(2-) + Nicotinamide adenine dinucleotide phosphate in the cytosol. GDP-L-Fucose Synthase (EC 1.1.1.271), encoded by SEEE1811_RS39850.
- Water + mannotriose (beta-1,4) ⇌ D-Galactose + Melibiose in the cytosol. Alpha-galactosidase (EC 3.2.1.22), encoded by SEEE1811_RS29855.
- L-Rhamnose ⇌ L-Rhamnulose in the cytosol. L-rhamnose isomerase (EC 5.3.1.14), encoded by SEEE1811_RS43480.
- ATP + L-Rhamnulose → ADP + proton + L-Rhamnulose 1-phosphate in the cytosol. rhamnulokinase (EC 2.7.1.5), encoded by SEEE1811_RS43475.
- Nicotinamide adenine dinucleotide + D-glucitol → D-Fructose + proton + Nicotinamide adenine dinucleotide - reduced in the cytosol. D-Sorbitol Dehydrogenase (D-Fructose Producing) (EC 1.1.1.14, 1.1.1.15), no gene assigned.
- ATP + D-Fructose → ADP + D-Fructose 6-phosphate + proton in the cytosol. Hexokinase (D-Fructose:ATP) (EC 2.7.1.1, 2.7.1.4), encoded by SEEE1811_RS43375.
- D-glucose ⇌ D-Fructose in the cytosol. xylose isomerase (EC 5.3.1.5), encoded by SEEE1811_RS33735.